Vitamin B6 metabolism in Bifidobacterium merycicum
Subsystem of 78345.0 (lanl/friendlyNets), a genome-scale metabolic model of Bifidobacterium merycicum. It holds 6 reactions and 5 genes.
The model file names no subsystems; reactions are grouped by the subsystem or pathway that their identifiers have in BiGG, VMH, KEGG or MetaCyc, so a group may be only a fragment of its pathway.

1. ATP:pyridoxal 5'-phosphotransferase, EC 2.7.1.35
   Pyridoxal + ATP -> Pyridoxal phosphate + ADP + H+  (cytosol)
   Genes: KFI70434.1

2. O-Phospho-4-hydroxy-L-threonine phospho-lyase (adding water), EC 4.2.3.1
   4-(Phosphonooxy)-threonine + H2O -> 4-Hydroxy-L-threonine + Phosphate  (cytosol)
   Genes: KFI71622.1

3. ATP:pyridoxine 5'-phosphotransferase, EC 2.7.1.-, 2.7.1.35
   Pyridoxol + ATP -> Pyridoxine phosphate + ADP + H+  (cytosol)
   Genes: KFI70434.1

4. ATP:pyridoxal 5'-phosphotransferase, EC 2.7.1.35
   PM + ATP -> Pyridoxamine phosphate + ADP + H+  (cytosol)
   Genes: KFI70434.1

5. Pyridoxal 5-phosphate synthase
   L-Glutamine + Glyceraldehyde3-phosphate + D-Ribulose5-phosphate -> 3 H2O + Phosphate + Pyridoxal phosphate + L-Glutamate + H+  (cytosol)
   Genes: KFI69432.1 or KFI69433.1

6. O-Phospho-4-hydroxy-L-threonine:2-oxoglutarate aminotransferase, EC 2.6.1.52
   2-Oxoglutarate + 4-(Phosphonooxy)-threonine <-> 2-Oxo-3-hydroxy-4-phosphobutanoate + L-Glutamate  (cytosol)
   Genes: KFI71002.1